One subsystem of AGORA2 Romboutsia nov ERR1022466, a genome-scale metabolic model of Romboutsia nov ERR1022466, version 2.01: 13 reactions.

1. Chorismate pyruvate lyase, EC 4.1.3.40
   chorismate → 4-hydroxybenzoate + Pyruvate  (cytosol)

2. Hydroxybenzoate octaprenyltransferase, EC 2.5.1.39
   4-hydroxybenzoate + all-trans-Octaprenyl diphosphate → 3-Octaprenyl-4-hydroxybenzoate + Diphosphate  (cytosol)

3. Octaprenyl-hydroxybenzoate decarboxylase, EC 4.1.1.-
   3-Octaprenyl-4-hydroxybenzoate + H+ → 2-Octaprenylphenol + CO2  (cytosol)

4. 2-Octaprenylphenol hydroxylase (anaerobic)
   2-Octaprenylphenol + 2 ATP + 3 H2O + NAD+ → 2-Octaprenyl-6-hydroxyphenol + 2 ADP + 3 H+ + NADH + 2 phosphate  (cytosol)

5. 2-octaprenyl-6-hydroxyphenol methylase, EC 2.1.1.222, 2.1.1.64
   2-Octaprenyl-6-hydroxyphenol + S-Adenosyl-L-methionine → 2-Octaprenyl-6-methoxyphenol + S-Adenosyl-L-homocysteine + H+  (cytosol)

6. 2-octaprenyl-6-methoxyphenol hydroxylase (anaerobic), EC 1.14.13.-
   2-Octaprenyl-6-methoxyphenol + 2 ATP + 3 H2O + NAD+ → 2-Octaprenyl-6-methoxy-1,4-benzoquinol + 2 ADP + 3 H+ + NADH + 2 phosphate  (cytosol)

7. 2-Octaprenyl-6-methoxy-benzoquinol methylase, EC 2.1.1.201
   2-Octaprenyl-6-methoxy-1,4-benzoquinol + S-Adenosyl-L-methionine → 2-Octaprenyl-3-methyl-6-methoxy- 1,4-benzoquinol + S-Adenosyl-L-homocysteine + H+  (cytosol)

8. 2-Octaprenyl-3-methyl-6-methoxy-1,4-benzoquinol hydroxylase (anaerobic), EC 1.14.13.-
   2-Octaprenyl-3-methyl-6-methoxy- 1,4-benzoquinol + 2 ATP + 3 H2O + NAD+ → 2-Octaprenyl-3-methyl-5-hydroxy-6-methoxy-1,4-benzoquinol + 2 ADP + 3 H+ + NADH + 2 phosphate  (cytosol)

9. 3-Dimethylubiquinonol 3-methyltransferase, EC 2.1.1.64
   2-Octaprenyl-3-methyl-5-hydroxy-6-methoxy-1,4-benzoquinol + S-Adenosyl-L-methionine → S-Adenosyl-L-homocysteine + H+ + Ubiquinol-8  (cytosol)

10. S-adenosylmethione:2-demthylmenaquinone methyltransferase (menaquinone 7), reversed, EC 2.1.1.163
   S-Adenosyl-L-homocysteine + H+ + Menaquinone 7 → 2-Demethylmenaquinone 7 + S-Adenosyl-L-methionine  (cytosol)

11. 1,4-dihydroxy-2-naphthoate polyprenyltransferase, EC 2.5.1.74
   2-Demethylmenaquinone 7 + CO2 + NADH + Diphosphate → 1,4-Dihydroxy-2-naphthoate + all-trans-Heptaprenyl diphosphate + NAD+  (cytosol)

12. 1,4-dihydroxy-2-naphthoate octaprenyltransferase, EC 2.5.1.74
   1,4-Dihydroxy-2-naphthoate + H+ + all-trans-Octaprenyl diphosphate → 2-Demethylmenaquinol 8 + CO2 + Diphosphate  (cytosol)

13. S-adenosylmethione:2-demthylmenaquinone methyltransferase (menaquinone 8)
   2-Demethylmenaquinone 8 + S-Adenosyl-L-methionine → S-Adenosyl-L-homocysteine + H+ + Menaquinone 8  (cytosol)

Subsystem: Ubiquinone and other terpenoid-quinone biosynthesis